Triacylglycerol Degradation TG(20:0/20:1(13Z)/22:0) (SMP0013591, PW014455)

Organism: Arabidopsis thaliana
Category: Metabolite Pathway / Metabolic

Description
In higher plants, the primary seed storage reserve is triacylglycerol rather than carbohydrates. Thus, triacylglycerol degradation is an important pathway from which plants obtain energy for growth. First, triacylglycerol lipase, an enzyme localized to the oil body (storage vacuole) membrane, catalyzes the conversion of a triglyceride into a 1,2-diglyceride. Second, the predicted enzyme diglyceride lipase (coloured orange in the image) is theorized to catalyze the conversion of a 1,2-diglyceride iinto a 2-acylglycerol. Third, a 2-acylglycerol is spontaneously converted into a 1-monoglyceride. Fourth, acylhydrolase catalyzes the conversion of a 1-monoglyceride into glycerol. Fifth, glycerol kinase catalyzes the conversion of glycerol into glycerol 3-phosphate. Sixth, glycerol-3-phosphate dehydrogenase (coloured dark green in the image), localized to the mitochondrial inner membrane, catalyzes the conversion of glycerol 3-phosphate into glycerone phosphate.

Reactions and transport
1. Water + TG(20:0/20:1(13Z)/22:0) => Hydrogen Ion + Behenic acid + DG(20:0/20:1(13Z)/0:0); catalysed by triacylglycerol lipase (SDP1); EC 3.1.1.3
2. Water + DG(20:0/20:1(13Z)/0:0) => Arachidic acid + Hydrogen Ion + MG(0:0/20:1(13Z)/0:0); catalysed by diglyceride lipase (?); EC 3.1.1.34/3.1.1.79
3. MG(0:0/20:1(13Z)/0:0) => MG(20:1(13Z)/0:0/0:0); spontaneous
4. Water + MG(20:1(13Z)/0:0/0:0) => Glycerol + Paullinic acid + Hydrogen Ion; catalysed by acylhydrolase (DSEL); EC 3.1.1.23
5. Glycerol + Adenosine triphosphate <=> Adenosine diphosphate + Hydrogen Ion + Glycerol 3-phosphate; catalysed by glycerol kinase (NHO1); EC 2.7.1.30
6. Transport: Glycerol 3-phosphate [Cytosol] => Glycerol 3-phosphate [Mitochondrial Inner Membrane]; transporter: glycerol 3-phosphate transporter (?)
7. Glycerol 3-phosphate + an electron-transfer quinone => Glycerone phosphate + electron-transfer quinol; catalysed by glycerol-3-phosphate dehydrogenase (SDP6); EC 1.1.5.3

Linked pathways
diacylglycerol and triacylglycerol biosynthesis via TG(20:0/20:1(13Z)/22:0)

Proteins
glycerol kinase (NHO1, Q9M8L4); acylhydrolase (DSEL, O49523); glycerol 3-phosphate transporter (?, Z0Z000); glycerol-3-phosphate dehydrogenase (SDP6, Q9SS48); diglyceride lipase (?, Z0Z000); triacylglycerol lipase (SDP1, Q9LZA6)

Metabolites
Adenosine diphosphate; Adenosine triphosphate; Arachidic acid; Behenic acid; DG(20:0/20:1(13Z)/0:0); Glycerol; Glycerol 3-phosphate; Glycerone phosphate; Hydrogen Ion; MG(0:0/20:1(13Z)/0:0); MG(20:1(13Z)/0:0/0:0); Paullinic acid; TG(20:0/20:1(13Z)/22:0); Water; an electron-transfer quinone; electron-transfer quinol

References
PMID 22303259, PMID 21477884, PMID 14756771, PMID 12586344, PMID 11130712, PMID 27862469, PMID 11130713